Methane metabolism in Hyphomicrobium denitrificans (strain ATCC 51888 / DSM 1869 / NCIB 11706 / TK 0415)
Subsystem of Path2Models BMID000000140900, a genome-scale metabolic model of Hyphomicrobium denitrificans (strain ATCC 51888 / DSM 1869 / NCIB 11706 / TK 0415). It holds 37 reactions and 106 genes.
The model assigns no subsystems; reactions are grouped by the KEGG pathway of their KEGG reaction, so a group may be only a fragment of its pathway. Arrows are two-way because the pipeline did not curate directions.

1. D-fructose-1,6-bisphosphate D-glyceraldehyde-3-phosphate-lyase (glycerone-phosphate-forming), EC 4.1.2.13
   D-fructofuranose 1,6-bisphosphate(4-) <-> D-glyceraldehyde 3-phosphate + glycerone phosphate  (intracellular)
   Genes: Hden_2447 or MetaCyc_GIWL_2481_MONOMER

2. D-Fructose-1,6-bisphosphate 1-phosphohydrolase, EC 3.1.3.11
   H2O + D-fructofuranose 1,6-bisphosphate(4-) <-> beta-D-fructofuranose 6-phosphate(2-) + phosphate  (intracellular)
   Genes: Hden_1524 or Hden_3131 or MetaCyc_GIWL_3172_MONOMER or MetaCyc_GIWL_1543_MONOMER

3. ATP:D-fructose-6-phosphate 1-phosphotransferase, EC 2.7.1.11
   H(+) + D-fructofuranose 1,6-bisphosphate(4-) + ADP <-> ATP + beta-D-fructofuranose 6-phosphate(2-)  (intracellular)
   Genes: Hden_1524 or Hden_3131

4. 3-Phosphoserine:2-oxoglutarate aminotransferase, EC 2.6.1.52
   2-oxoglutarate + O-phospho-L-serine <-> 3-phospho-hydroxypyruvate + L-glutamate  (intracellular)
   Genes: Hden_0549 or Hden_2407 or MetaCyc_GIWL_555_MONOMER or MetaCyc_GIWL_2440_MONOMER

5. 3-Phospho-D-glycerate:NAD+ 2-oxidoreductase, EC 1.1.1.95
   H(+) + NADH(2-) + 3-phospho-hydroxypyruvate <-> 3-phospho-D-glycerate + NAD(+)  (intracellular)

6. 2-Phospho-D-glycerate 2,3-phosphomutase, EC 5.4.2.1, 5.4.2.4
   3-phospho-D-glycerate <-> 2-phospho-D-glycerate  (intracellular)
   Genes: Hden_1971 or Hden_3325 or MetaCyc_GIWL_501_MONOMER or MetaCyc_GIWL_1998_MONOMER or MetaCyc_GIWL_2513_MONOMER or MetaCyc_GIWL_3368_MONOMER

7. 2-phospho-D-glycerate hydro-lyase (phosphoenolpyruvate-forming), EC 4.2.1.11
   H2O + phosphoenolpyruvate <-> 2-phospho-D-glycerate  (intracellular)
   Genes: Hden_1768 or MetaCyc_GIWL_1788_MONOMER

8. ATP:(R)-glycerate 2-phosphotransferase, EC 2.7.1.165, 2.7.1.31
   H(+) + 2-phospho-D-glycerate + ADP <-> D-glycerate + ATP  (intracellular)
   Genes: MetaCyc_GIWL_2677_MONOMER

9. D-Glycerate:NAD+ 2-oxidoreductase, EC 1.1.1.26, 1.1.1.29, 1.1.1.79, 1.1.1.81
   H(+) + NADH(2-) + 3-hydroxypyruvate <-> D-glycerate + NAD(+)  (intracellular)
   Genes: Hden_2642 or Hden_3510 or MetaCyc_GIWL_289_MONOMER

10. (S)-malate:NAD+ oxidoreductase, EC 1.1.1.299, 1.1.1.37, 1.1.1.38
   H(+) + NADH(2-) + oxaloacetate <-> NAD(+) + (S)-malate  (intracellular)
   Genes: Hden_3231

11. (S)-Malate:CoA ligase (ADP-forming), EC 6.2.1.9
   CoA + ATP + (S)-malate <-> (S)-malyl-CoA + ADP + phosphate  (intracellular)
   Genes: Hden_3151 or Hden_3152 or MetaCyc_GIWL_3193_MONOMER

12. (3S)-3-carboxy-3-hydroxypropanoyl-CoA glyoxylate-lyase (acetyl-CoA-forming), EC 4.1.3.24
   acetyl-CoA(4-) + glyoxylate <-> (S)-malyl-CoA  (intracellular)
   Genes: Hden_1659 or MetaCyc_GIWL_3194_MONOMER

13. Formate:NAD+ oxidoreductase, EC 1.2.1.2
   formate + NAD(+) <-> NADH(2-) + CO(2)  (intracellular)
   Genes: Hden_0607 or Hden_2464 or Hden_2465 or Hden_2466 or Hden_2468 or MetaCyc_GIWL_2500_MONOMER

14. phosphate:oxaloacetate carboxy-lyase (adding phosphate;phosphoenolpyruvate-forming), EC 4.1.1.31
   H(+) + oxaloacetate + phosphate <-> CO(2) + H2O + phosphoenolpyruvate  (intracellular)
   Genes: Hden_3150 or Hden_2298

15. Formylmethanofuran:(acceptor) oxidoreductase, EC 1.2.99.5
   4 H(+) + methanofuranate(4-) + CO(2) + AH2 <-> N-formylmethanofuran(5-) + H2O + an oxidized electron acceptor  (intracellular)
   Genes: Hden_1608 or Hden_1610 or Hden_1611 or MetaCyc_GIWL_1627_MONOMER or MetaCyc_GIWL_1629_MONOMER or MetaCyc_GIWL_1630_MONOMER

16. Formylmethanofuran:5,6,7,8-tetrahydromethanopterin 5-formyltransferase, EC 2.3.1.101
   H(+) + N-formylmethanofuran(5-) + 5,6,7,8-tetrahydromethanopterin(3-) <-> methanofuranate(4-) + N(5)-formyl-5,6,7,8-tetrahydromethanopterin(3-)  (intracellular)
   Genes: Hden_1609 or MetaCyc_GIWL_1628_MONOMER

17. R08060, EC 1.2.99.5
   N-formylmethanofuran(5-) + H2O <-> methanofuranate(4-) + formate  (intracellular)
   Genes: Hden_1608 or Hden_1610 or Hden_1611

18. formate:NADP+ oxidoreductase, EC 1.2.1.2, 1.2.1.43
   formate + NADP(+) <-> CO(2) + NADPH  (intracellular)
   Genes: Hden_0607 or Hden_2464 or Hden_2465 or Hden_2466 or Hden_2468 or MetaCyc_GIWL_2500_MONOMER

19. pyruvate:ferredoxin 2-oxidoreductase (CoA-acetylating), EC 1.2.7.-, 1.2.7.1
   H(+) + CO(2) + reduced ferredoxin + acetyl-CoA(4-) <-> CoA + oxidized ferredoxin + pyruvate  (intracellular)
   Genes: Hden_0784 or Hden_0785 or Hden_0786 or Hden_0791 or Hden_0894 or Hden_0895 or Hden_0896 or Hden_1300 or Hden_3225

20. ATP:pyruvate,water phosphotransferase, EC 2.7.9.2
   H2O + pyruvate + ATP <-> 2 H(+) + AMP + phosphoenolpyruvate + phosphate  (intracellular)
   Genes: Hden_2644 or MetaCyc_GIWL_2029_MONOMER

21. 5,10-Methenyltetrahydromethanopterin 10-hydrolase (decyclizing), EC 3.5.4.27
   H2O + 5,10-(methanylylidene)tetrahydromethanopterin(2-) <-> H(+) + N(5)-formyl-5,6,7,8-tetrahydromethanopterin(3-)  (intracellular)
   Genes: Hden_1477 or MetaCyc_GIWL_1496_MONOMER

22. methanol:NAD+ oxidoreductase, EC 1.1.1.244
   H(+) + NADH(2-) + formaldehyde <-> methanol + NAD(+)  (intracellular)
   Genes: Hden_0525 or Hden_1320 or Hden_1323 or Hden_2518 or Hden_2617 or Hden_1313 or Hden_1314 or Hden_1315 or Hden_1316 or Hden_1317 or Hden_1321 or Hden_1322 or MetaCyc_GIWL_343_MONOMER or MetaCyc_GIWL_803_MONOMER or MetaCyc_GIWL_1324_MONOMER or MetaCyc_GIWL_1339_MONOMER or MetaCyc_GIWL_1342_MONOMER or MetaCyc_GIWL_1636_MONOMER or MetaCyc_GIWL_1891_MONOMER or MetaCyc_GIWL_2888_MONOMER

23. methanol:ferricytochrome-c oxidoreductase, EC 1.1.2.7
   2 H(+) + 2 ferrocytochrome c + formaldehyde <-> methanol + 2 ferricytochrome c  (intracellular)
   Genes: Hden_1313 or Hden_1314 or Hden_1315 or Hden_1316 or Hden_1317 or Hden_1320 or Hden_1321 or Hden_1322 or Hden_1323 or Hden_0525 or Hden_2518 or Hden_2617

24. Methanol:oxygen oxidereductase, EC 1.1.3.13
   hydrogen peroxide + formaldehyde <-> methanol + dioxygen  (intracellular)
   Genes: Hden_0525 or Hden_1320 or Hden_1323 or Hden_2518 or Hden_2617 or Hden_1313 or Hden_1314 or Hden_1315 or Hden_1316 or Hden_1317 or Hden_1321 or Hden_1322

25. acetyl-CoA:phosphate acetyltransferase, EC 2.3.1.8
   CoA + acetyl phosphate(2-) <-> acetyl-CoA(4-) + phosphate  (intracellular)
   Genes: Hden_2028 or Hden_2053 or MetaCyc_GIWL_2056_MONOMER or MetaCyc_GIWL_2081_MONOMER

26. Acetate:CoA ligase (AMP-forming), EC 6.2.1.1
   diphosphate(3-) + AMP + acetyl-CoA(4-) <-> CoA + acetate + ATP  (intracellular)
   Genes: Hden_3455 or MetaCyc_GIWL_3500_MONOMER

27. ATP:acetate phosphotransferase, EC 2.7.2.1, 2.7.2.15
   acetyl phosphate(2-) + ADP <-> acetate + ATP  (intracellular)
   Genes: Hden_2029 or Hden_2052 or MetaCyc_GIWL_2057_MONOMER or MetaCyc_GIWL_2080_MONOMER

28. Coenzyme B:coenzyme M:methanophenazine oxidoreductase, EC 1.8.98.1
   methanophenazine + coenzyme M + Coenzyme B <-> CoM-S-S-CoB(4-) + dihydromethanophenazine  (intracellular)
   Genes: Hden_0689 or Hden_0690 or Hden_0691 or Hden_0693 or Hden_0694

29. O-phospho-L-serine phosphohydrolase, EC 3.1.3.2, 3.1.3.26, 3.1.3.3, 3.1.3.8
   H2O + O-phospho-L-serine <-> L-serine + phosphate  (intracellular)

30. L-Serine:glyoxylate aminotransferase, EC 2.6.1.45
   L-serine + glyoxylate <-> glycine + 3-hydroxypyruvate  (intracellular)
   Genes: Hden_0290 or Hden_3154 or Hden_0960 or MetaCyc_GIWL_3195_MONOMER

31. 5,10-Methylenetetrahydrofolate:glycine hydroxymethyltransferase, EC 2.1.2.1
   (6R)-5,10-methylenetetrahydrofolate + H2O + glycine <-> L-serine + (6S)-5,6,7,8-tetrahydrofolate  (intracellular)
   Genes: Hden_0960 or Hden_0085 or Hden_0539 or Hden_2794 or MetaCyc_GIWL_971_MONOMER

32. 5,10-methylenetetrahydromethanopterin:glycine hydroxymethyltransferase, EC 2.1.2.-, 2.1.2.1
   H2O + glycine + 5,10-methylenetetrahydromethanopterin(3-) <-> L-serine + 5,6,7,8-tetrahydromethanopterin(3-)  (intracellular)
   Genes: Hden_0960

33. R08058, EC 4.3.-.-
   H2O + 5,10-methylenetetrahydromethanopterin(3-) <-> formaldehyde + 5,6,7,8-tetrahydromethanopterin(3-)  (intracellular)
   Genes: Hden_1474 or MetaCyc_GIWL_1493_MONOMER or MetaCyc_GIWL_1899_MONOMER or MetaCyc_GIWL_2155_MONOMER

34. S-(hydroxymethyl)glutathione synthase, EC 4.4.1.22
   formaldehyde + glutathione <-> S-(hydroxymethyl)glutathione(1-)  (intracellular)

35. R08059, EC 1.5.1.-
   NADPH + 5,10-(methanylylidene)tetrahydromethanopterin(2-) <-> NADP(+) + 5,10-methylenetetrahydromethanopterin(3-)  (intracellular)
   Genes: Hden_1479 or MetaCyc_GIWL_1498_MONOMER

36. 5,10-Methylenetetrahydromethanopterin:coenzyme-F420 oxidoreductase, EC 1.12.98.2, 1.5.99.9
   H(+) + reduced coenzyme F420 + 5,10-(methanylylidene)tetrahydromethanopterin(2-) <-> 2 H(+) + coenzyme gamma-F420-2(4-) + 5,10-methylenetetrahydromethanopterin(3-)  (intracellular)
   Genes: Hden_1479

37. hydrogen:N5,N10-methenyltetraydromethanopterin oxidoreductase, EC 1.12.98.2, 1.5.99.9
   H(+) + 5,10-methylenetetrahydromethanopterin(3-) <-> 5,10-(methanylylidene)tetrahydromethanopterin(2-) + H2  (intracellular)
   Genes: MetaCyc_GIWL_1498_MONOMER

Genes: Hden_2447, MetaCyc_GIWL_2481_MONOMER, Hden_1768, MetaCyc_GIWL_1788_MONOMER, Hden_1971, Hden_3325, MetaCyc_GIWL_501_MONOMER, MetaCyc_GIWL_1998_MONOMER, MetaCyc_GIWL_2513_MONOMER, MetaCyc_GIWL_3368_MONOMER, Hden_1524, Hden_3131, MetaCyc_GIWL_3172_MONOMER, MetaCyc_GIWL_1543_MONOMER, Hden_3455, MetaCyc_GIWL_3500_MONOMER, Hden_3231, Hden_0290, Hden_3154, Hden_0960, MetaCyc_GIWL_3195_MONOMER, Hden_0549, Hden_2407, MetaCyc_GIWL_555_MONOMER, MetaCyc_GIWL_2440_MONOMER, Hden_0085, Hden_0539, Hden_2794, MetaCyc_GIWL_971_MONOMER, Hden_2642, Hden_3510, MetaCyc_GIWL_289_MONOMER, Hden_2028, Hden_2053, MetaCyc_GIWL_2056_MONOMER, MetaCyc_GIWL_2081_MONOMER, Hden_2029, Hden_2052, MetaCyc_GIWL_2057_MONOMER, MetaCyc_GIWL_2080_MONOMER, Hden_3150, Hden_2298, Hden_0607, Hden_2464, Hden_2465, Hden_2466, Hden_2468, MetaCyc_GIWL_2500_MONOMER, Hden_1659, MetaCyc_GIWL_3194_MONOMER, Hden_3151, Hden_3152, MetaCyc_GIWL_3193_MONOMER, Hden_1313, Hden_1314, Hden_1315, Hden_1316, Hden_1317, Hden_1320, Hden_1321, Hden_1322, Hden_1323, Hden_0525, Hden_2518, Hden_2617, Hden_1474, MetaCyc_GIWL_1493_MONOMER, MetaCyc_GIWL_1899_MONOMER, MetaCyc_GIWL_2155_MONOMER, Hden_1479, MetaCyc_GIWL_1498_MONOMER, Hden_1477, MetaCyc_GIWL_1496_MONOMER, Hden_1609, MetaCyc_GIWL_1628_MONOMER, Hden_1608, Hden_1610, Hden_1611, Hden_0689, Hden_0690, Hden_0691, Hden_0693, Hden_0694, MetaCyc_GIWL_1627_MONOMER, MetaCyc_GIWL_1629_MONOMER, MetaCyc_GIWL_1630_MONOMER, MetaCyc_GIWL_343_MONOMER, MetaCyc_GIWL_803_MONOMER, MetaCyc_GIWL_1324_MONOMER, MetaCyc_GIWL_1339_MONOMER, MetaCyc_GIWL_1342_MONOMER, MetaCyc_GIWL_1636_MONOMER, MetaCyc_GIWL_1891_MONOMER, MetaCyc_GIWL_2888_MONOMER, Hden_0784, Hden_0785, Hden_0786, Hden_0791, Hden_0894, Hden_0895, Hden_0896, Hden_1300, Hden_3225, Hden_2644, MetaCyc_GIWL_2029_MONOMER, MetaCyc_GIWL_2677_MONOMER